One subsystem of 519441.6 (emmamglass/PATHGENN), a genome-scale metabolic model of Streptobacillus moniliformis DSM 12112: 9 reactions and 8 genes.
The model file names no subsystems; reactions are grouped by the subsystem or pathway that their identifiers have in BiGG, VMH, KEGG or MetaCyc, so a group may be only a fragment of its pathway.
The model names genes by KEGG entries, such as smf:Smon_0182. These are probably homologs, not this organism's own genes.

- Ornithine + Carbamoylphosphate → Phosphate + H+ + Citrulline in the cytosol. Carbamoyl-phosphate:L-ornithine carbamoyltransferase (EC 2.1.3.3), encoded by smf:Smon_0182.
- 4-Guanidinobutanamide + H2O → 4-Guanidinobutanoate + NH3 in the cytosol. 4-Guanidinobutanamide amidohydrolase (EC 3.5.1.4), encoded by lagg:B0E33_10030 or smf:Smon_0612.
- Allophanate + H2O + 3 H+ → 2 CO2 + 2 NH3 in the cytosol. Urea-1-carboxylate amidohydrolase (EC 3.5.1.54), encoded by ndp:E2C04_14660.
- Ornithine + H+ → Putrescine + CO2 in the cytosol. Ornithine Decarboxylase (EC 4.1.1.17), encoded by nsh:GXM_10276.
- (2S,4R)-2-amino-4-hydroxypentanedioate + 2-Oxoglutarate ⇌ (2R)-2-hydroxy-4-oxopentanedioate + L-Glutamate in the cytosol. L-erythro-4-Hydroxyglutamate:2-oxoglutarate aminotransferase (EC 2.6.1.1, 2.6.1.23), encoded by smf:Smon_0549.
- Acetyl-CoA + L-Glutamate → N-Acetyl-L-glutamate + CoA + H+ in the cytosol. Amino-Acid N-Acetyltransferase (EC 2.3.1.1), encoded by pmic:NW74_06875.
- L-Arginine + H2O → NH3 + Citrulline in the cytosol. ARGININE-DEIMINASE-RXN (EC 3.5.3.6), encoded by smf:Smon_0181.
- L-Proline + FAD ⇌ FADH2 + H+ + 1-Pyrroline-5-carboxylate in the cytosol. Proline dehydrogenase (EC 1.5.99.8), no gene assigned.
- NAD + L-Proline ⇌ NADH + 2 H+ + 1-Pyrroline-5-carboxylate in the cytosol. 1-pyrroline-5-carboxylate reductase (EC 1.5.1.2), no gene assigned.

Subsystem: Arginine and proline metabolism